Folate biosynthesis in Gardnerella vaginalis
Subsystem of 2702.505 (emmamglass/bacterialvaginosis_interactions), a genome-scale metabolic model of Gardnerella vaginalis. It holds 8 reactions and 5 genes.
The model file names no subsystems; reactions are grouped by the subsystem or pathway that their identifiers have in BiGG, VMH, KEGG or MetaCyc, so a group may be only a fragment of its pathway.
Identifiers like hco:LOKO_02855 are KEGG genes, often of other species, which seem to stand in for this genome's matching genes.

1. Aminodeoxychorismate Synthase (rxn20499_c), EC 2.6.1.85
   L-Glutamine + Chorismate <=> ADC + L-Glutamate  (cytosol)
   Genes: hco:LOKO_02855 or rha:RHA1_ro06665

2. 7,8-dihydrofolate synthetase (rxn19488_c), EC 6.3.2.12, 6.3.2.17
   Dihydropteroate + ATP + L-Glutamate => ADP + Phosphate + H+ + Dihydrofolate  (cytosol)
   Genes: gvg:HMPREF0421_21186

3. Gtp 8,9-Hydrolase (rxn00302_c), EC 3.5.4.16
   H2O + GTP => Formamidopyrimidine nucleoside triphosphate + H+  (cytosol)
   Genes: ful:C4N20_06915

4. Formamidopyrimidine Nucleoside Triphosphate Amidohydrolase (rxn03419_c), EC 3.5.4.16
   H2O + Formamidopyrimidine nucleoside triphosphate <=> 2,5-Diaminopyrimidine nucleoside triphosphate + Formate + H+  (cytosol)
   Genes: ful:C4N20_06915

5. 2,5-Diaminopyrimidine Nucleoside Triphosphate Mutase (rxn03421_c), EC 3.5.4.16
   2,5-Diaminopyrimidine nucleoside triphosphate <=> 2,5-Diamino-6-(5'-triphosphoryl-3',4'-trihydroxy-2'-oxopentyl)- amino-4-oxopyrimidine  (cytosol)
   Genes: ful:C4N20_06915

6. 2-Amino-4-Hydroxy-6-(Erythro-1,2,3-Trihydroxypropyl) Dihydropteridine Triphosphate Hydrolase (rxn03174_c), EC 3.5.4.16
   2,5-Diamino-6-(5'-triphosphoryl-3',4'-trihydroxy-2'-oxopentyl)- amino-4-oxopyrimidine => 7,8-Dihydroneopterin 3'-triphosphate + H2O  (cytosol)
   Genes: ful:C4N20_06915

7. Dihydroneopterin Aldolase (rxn30368_c), EC 4.1.2.25
   Dihydroneopterin <=> Glycolaldehyde + 6-hydroxymethyl dihydropterin  (cytosol)
   Genes: gvg:HMPREF0421_20443

8. 2-amino-4-hydroxy-6-hydroxymethyldihydropteridine diphosphokinase (rxn30396_c), EC 2.7.6.3
   6-hydroxymethyl dihydropterin + ATP <=> 2-Amino-4-hydroxy-6-hydroxymethyl-7-8-dihydropteridinediphosphate + AMP + 2 H+  (cytosol)
   Genes: gvg:HMPREF0421_20443

Genes: hco:LOKO_02855, rha:RHA1_ro06665, ful:C4N20_06915, gvg:HMPREF0421_20443, gvg:HMPREF0421_21186